One carbon pool by folate in Wolbachia endosymbiont of Cimex lectularius
Subsystem of KBase model GCF_000829315.1, a genome-scale metabolic model of Wolbachia endosymbiont of Cimex lectularius. It holds 5 reactions and 2 genes.
The model file names no subsystems; reactions are grouped by the subsystem or pathway that their identifiers have in BiGG, VMH, KEGG or MetaCyc, so a group may be only a fragment of its pathway.

1. 5,10-methylenetetrahydrofolate:NADP+ oxidoreductase, EC 1.5.1.5
   NADP + 5-10-Methylenetetrahydrofolate <-> NADPH + 5-10-Methenyltetrahydrofolate  (cytosol)
   Genes: WCLE_RS02245

2. 5,10-Methenyltetrahydrofolate 5-hydrolase(decyclizing), EC 3.5.4.9
   H2O + 5-10-Methenyltetrahydrofolate <-> H+ + 10-Formyltetrahydrofolate  (cytosol)
   Genes: WCLE_RS02245

3. 5,6,7,8-Tetrahydrofolate:NADP+ oxidoreductase, EC 1.5.1.3
   NADP + Tetrahydrofolate <-> NADPH + H+ + Dihydrofolate  (cytosol)
   Genes: WCLE_RS06125

4. Dihydrofolate:NADP+ oxidoreductase, EC 1.5.1.3
   NADP + Dihydrofolate <-> NADPH + H+ + Folate  (cytosol)
   Genes: WCLE_RS06125

5. 5-methyltetrahydrofolate:NAD+ oxidoreductase, EC 1.5.1.20
   NADH + H+ + 5-10-Methylenetetrahydrofolate -> NAD + 5-Methyltetrahydrofolate  (cytosol)

Genes: WCLE_RS02245, WCLE_RS06125